Pathway: Nitrogen cycle - Virgibacillus halodenitrificans
KEGG pathway vhl01310
Organism: Virgibacillus halodenitrificans (Prokaryotes > Bacteria > Bacilli > Virgibacillus)
The steps and any description are KEGG's general ones. This genome's genes are matched to them by orthology.
Class: Pathway map

This map is essentially the same as map00910 Nitrogen metabolism, but an emphasis here is how chemical compounds are transformed as a biogeochemical cycle and how different microorganisms are involved in specific transformation processes represented by KEGG module M numbers. They include: nitrogen fixation of converting atmospheric nitrogen to ammonia by diazotrophs, such as Rhizobium and Klebsiella, nitrification or oxidation of ammonia to nitrite and nitrate by denitrifying bacteria, such as Nitrosospira, denitrification or reduction of nitrate ultimately to molecular nitrogen by denitrifying bacteria, such as Pseudomonas, dissimilatory nitrate reduction from nitrate to ammonia by many bacteria including Enterobacteria, and annamox or anaerobic ammonium oxidation for conversion of nitrite and ammonium ion directly to molecular nitrogen by certain Planctomycetota. In the nitrogen cycle, eukaryotes are involved only in the energy-consuming assimilatory nitrate reduction. More details of organism groups responsible for each transformation step can be viewed from Taxonomy mapping.

## Denitrification, nitrate => nitrogen (module M00529, partly present)
(1) Nitrate => Nitrite. Nitrite + Acceptor + H2O <=> Nitrate + Reduced acceptor (R00798, EC 1.7.99.-). Catalysed by nitrate reductase / nitrite oxidoreductase, alpha subunit: BME96_10090; nitrate reductase / nitrite oxidoreductase, beta subunit: BME96_10095; assimilatory nitrate reductase catalytic subunit: BME96_01370; nitrate reductase gamma subunit: BME96_10105.
(2) Nitrite => Nitric oxide. Nitric oxide + H2O + Ferricytochrome c <=> Nitrite + Ferrocytochrome c + H+ (R00783, EC 1.7.2.1). Catalysed by nitrite reductase (NO-forming): BME96_13370. Alternatively: Nitric oxide + H2O + Oxidized azurin <=> Nitrite + Reduced azurin + H+ (R00785, EC 1.7.2.1). Catalysed by nitrite reductase (NO-forming): BME96_13370.
(3) Nitric oxide => Nitrous oxide. Reaction R00294. No gene is listed for this step.
(4) Nitrous oxide => Nitrogen. Reaction R02804. No gene is listed for this step.

## Further reactions
- Nitrate => Nitrite. Nitrate + Hydroquinone <=> Nitrite + Quinone + H2O (R09497, EC 1.7.5.1). Catalysed by nitrate reductase / nitrite oxidoreductase, alpha subunit: BME96_10090; nitrate reductase / nitrite oxidoreductase, beta subunit: BME96_10095; nitrate reductase gamma subunit: BME96_10105.
